One subsystem of AGORA2 Enterococcus faecalis TX0012, a genome-scale metabolic model of Enterococcus faecalis TX0012, version 2.01: 10 reactions and 20 genes.

1. 2-dehydro-3-deoxy-6-phosphogalactonate aldolase, EC 4.1.2.21
   2-Dehydro-3-deoxy-D-galactonate 6-phosphate <-> Glyceraldehyde 3-phosphate + Pyruvate  (cytosol)
   Genes: HMPREF9499_RS08080 or WP_002354733.1

2. Tagatose-bisphosphate aldolase, EC 4.1.2.40
   D-Tagatose 1,6-biphosphate <-> Dihydroxyacetone phosphate + Glyceraldehyde 3-phosphate  (cytosol)
   Genes: HMPREF9499_RS15275 or HMPREF9499_RS12875

3. galactose-6-phosphate isomerase, EC 5.3.1.26
   6-Phospho-D-galactose <-> D-Tagatose 6-phosphate  (cytosol)
   Genes: HMPREF9499_RS12645 or HMPREF9499_RS12650

4. 3-Ketolactose galactohydrolase
   3-Ketolactose + Water <-> 3-Keto-beta-D-galactose + beta D-glucose  (cytosol)
   Genes: WP_033656146.1 or WP_033656062.1 or HMPREF9499_RS12885

5. b-galactosidase, EC 3.2.1.23
   Water + Lactose -> D-Galactose + D-glucose  (cytosol)
   Genes: (HMPREF9499_RS12885 or WP_033656062.1 or WP_033656146.1) or (HMPREF9499_RS12885 or WP_033656146.1 or WP_033656062.1)

6. Galactokinase, EC 2.7.1.6
   ATP + D-Galactose -> ADP + D-galactopyranose 1-phosphate + proton  (cytosol)
   Genes: HMPREF9499_RS04890 or WP_002408092.1

7. Galactose-1-Phosphate Uridylyltransferase, EC 2.7.7.10, 2.7.7.64
   D-galactopyranose 1-phosphate + proton + UTP <-> Diphosphate + UDP-D-galactose(2-)  (cytosol)
   Genes: WP_002408621.1 or HMPREF9499_RS10480 or HMPREF9499_RS12565 or WP_025188449.1

8. UDPglucose 4-Epimerase, EC 5.1.3.2
   UDPglucose <-> UDP-D-galactose(2-)  (cytosol)
   Genes: HMPREF9499_RS16025 or HMPREF9499_RS15030 or HMPREF9499_RS03740

9. UDPglucose-Hexose-1-Phosphate Uridylyltransferase, EC 2.7.7.12
   D-galactopyranose 1-phosphate + UDPglucose <-> D-Glucose 1-phosphate + UDP-D-galactose(2-)  (cytosol)

10. UTP-Glucose-1-Phosphate Uridylyltransferase, EC 2.7.7.9
   D-Glucose 1-phosphate + proton + UTP <-> Diphosphate + UDPglucose  (cytosol)
   Genes: HMPREF9499_RS13175 or WP_002357314.1

Genes: HMPREF9499_RS08080, WP_002354733.1, HMPREF9499_RS12645, HMPREF9499_RS12650, HMPREF9499_RS04890, WP_002408092.1, WP_002408621.1, HMPREF9499_RS10480, HMPREF9499_RS12565, WP_025188449.1, HMPREF9499_RS13175, WP_002357314.1, WP_033656146.1, WP_033656062.1, HMPREF9499_RS12885, HMPREF9499_RS15275, HMPREF9499_RS12875, HMPREF9499_RS16025, HMPREF9499_RS15030, HMPREF9499_RS03740

Subsystem: Galactose metabolism